Xenobiotics metabolism in Helicobacter pylori GAM246Ai
Subsystem of AGORA2 Helicobacter pylori GAM246Ai, a genome-scale metabolic model of Helicobacter pylori GAM246Ai, version 2.01. It holds 23 reactions and 14 genes.
Reactions are grouped by the subsystem they have in other AGORA2 strains.

1. alcophosphamide:NAD+ oxidoreductase (APOR)
   Aldophosphamide + H+ + NADH <-> Alcophosphamide + NAD+  (cytoplasm)
   Genes: WP_025449193.1 or HMPREF1409_RS09770 or HMPREF1409_RS09705

2. 2-carboxybenzaldehyde dehydrogenase (CBZALDDH)
   H2O + NAD+ + o-Formylbenzoic acid <-> 2 H+ + NADH + Phthalate  (cytoplasm)
   Genes: WP_001946851.1 or HMPREF1409_RS03750

3. 2-chloro-2,5-dihydro-5-oxofuran-2-acetate lyase (CDHOFAL)
   H+ + 2,3,5-Trichloro-cis,cis-muconate <-> Hydrochloric Acid + 2,5-Dichloro-carboxymethylenebut-2-en-4-olide  (cytoplasm)
   Genes: WP_001942503.1 or WP_001946791.1

4. 3-Chloro-cis,cis-muconate cycloisomerisation (CLMCI)
   3-Chloro-cis,cis-muconate + H+ <-> Hydrochloric Acid + 4-Carboxymethylenebut-2-en-4-olide  (cytoplasm)
   Genes: WP_001942503.1 or WP_001946791.1

5. 2,5-Dichloro-cis,cis-muconate synthase (DCMS)
   Hydrochloric Acid + trans-2-Chlorodienelactone <-> 2,5-Dichloro-cis,cis-muconate + H+  (cytoplasm)
   Genes: WP_001942503.1 or WP_001946791.1

6. cis-3-Chloro-2-propene-1-ol:NAD+ oxidoreductase (CLPOR)
   cis-3-Chloro-2-propene-1-ol + NAD+ <-> cis-3-Chloroallyl aldehyde + H+ + NADH  (cytoplasm)
   Genes: HMPREF1409_RS09770 or WP_025449193.1 or HMPREF1409_RS09705

7. 5-deoxy-5-fluorocytidine aminohydrolase (DOFCAH)
   5-Deoxy-5-fluorocytidine + H2O + H+ <-> 5-Deoxy-5-fluorouridine + Ammonium  (cytoplasm)
   Genes: HMPREF1409_RS08655

8. formaldehyde:NAD+ oxidoreductase (mycothiol-formylating) (FALDOR)
   formaldehyde + Mycothiol + NAD+ <-> H+ + NADH + S-Formylmycothiol  (cytoplasm)
   Genes: WP_001946851.1 or HMPREF1409_RS03750

9. 5-fluoromuconolactone lyase (decyclizing) (FMLL)
   2-Fluoro-cis,cis-muconate + H+ <-> 5-Fluoromuconolactone  (cytoplasm)
   Genes: WP_001946791.1 or WP_001942503.1

10. 5-fluorouridine monophosphate:diphosphate phospho-alpha-D-ribosyl-transferase (FUMNPRT)
   5-Fluorouracil + H+ + 5-Phospho-alpha-D-ribose 1-diphosphate <-> 5-Fluorouridine monophosphate + Diphosphate  (cytoplasm)
   Genes: WP_025449209.1

11. ATP:guanidinoethyyl-methyl-phosphate phosphotransferase (GEMPPT)
   ATP + Guanidinoethyl methyl phosphate <-> ADP + H+ + N-Phosphoguanidinoethyl methyl phosphate  (cytoplasm)
   Genes: HMPREF1409_RS02695

12. Trichloroethanol:NAD+ Oxidoreductase (HMR_7038), EC 1.1.1.1
   Chloral Hydrate + H+ + NADH -> Trichloroethanol + H2O + NAD+  (cytoplasm)
   Genes: HMPREF1409_RS09770 or WP_025449193.1 or HMPREF1409_RS09705
   KEGG R07105

13. 4-Hydroxymethylsalicylaldehyde: NAD+ Oxidoreductase (HMSALDOR)
   2-Hydroxy-4-hydroxymethyl-benzaldehyde + H2O + NAD+ <-> 4-Hydroxymethylsalicylate + 2 H+ + NADH  (cytoplasm)
   Genes: WP_001946851.1 or HMPREF1409_RS03750

14. 1-Hydroxy-2-naphthaldehyde: NAD+ Oxidoreductase (HNALDOR)
   1-Hydroxy-2-naphthaldehyde + H2O + NAD+ <-> 1-Hydroxy-2-naphthoate + 2 H+ + NADH  (cytoplasm)
   Genes: HMPREF1409_RS03750 or WP_001946851.1

15. 4-hydroxy-5-phenyltetrahydro-1,3-oxazin-2-one:NAD+ oxidoreductase (HPTHOOR)
   4-Hydroxy-5-phenyltetrahydro-1,3-oxazin-2-one + NAD+ <-> 5-Phenyl-1,3-oxazinane-2,4-dione + H+ + NADH  (cytoplasm)
   Genes: HMPREF1409_RS09705 or WP_025449193.1 or HMPREF1409_RS09770

16. ATP:5-methyldeoxycytidine-5-phosphate phosphotransferase (MDOCPPT)
   ATP + Deoxy-5-methylcytidylate <-> 5-Methyldeoxycytidine diphosphate + ADP  (cytoplasm)
   Genes: WP_001148063.1

17. 3-Methylsalicylaldehyde: NAD+ Oxidoreductase (MSALDOR)
   H2O + 2-Hydroxy-3-methylbenzaldehyde + NAD+ <-> 3-Methylsalicylate + 2 H+ + NADH  (cytoplasm)
   Genes: HMPREF1409_RS03750 or WP_001946851.1

18. 1-Naphthaldehyde: NAD+ Oxidoreductase (NPTHALDOR)
   1-Naphthaldehyde + H2O + NAD+ <-> alpha-Naphthoic acid + 2 H+ + NADH  (cytoplasm)
   Genes: HMPREF1409_RS03750 or WP_001946851.1

19. 2-Naphthaldehyde: NAD+ Oxidoreductase (NPTHLTOR)
   2-Naphthaldehyde + H2O + NAD+ <-> beta-Naphthoic acid + 2 H+ + NADH  (cytoplasm)
   Genes: HMPREF1409_RS03750 or WP_001946851.1

20. 2-phenyl-1,3-propanediol monocarbamate:NAD+ oxidoreductase (PPDMCOR)
   2-Phenyl-1,3-propanediol monocarbamate + NAD+ <-> 3-Carbamoyl-2-phenylpropionaldehyde + H+ + NADH  (cytoplasm)
   Genes: WP_025449193.1 or HMPREF1409_RS09770 or HMPREF1409_RS09705

21. trans-3-Chloro-2-propene-1-ol:NAD+ oxidoreductase (TCLPOR)
   NAD+ + trans-3-Chloro-2-propene-1-ol <-> H+ + NADH + trans-3-Chloroallyl aldehyde  (cytoplasm)
   Genes: HMPREF1409_RS09770 or WP_025449193.1 or HMPREF1409_RS09705

22. 6-thioinosine 5-monophosphate:NAD+ oxidoreductase (TIMNPOR)
   6-Thioinosine 5-monophosphate + H2O + NAD+ <-> 6-Thioxanthine 5-monophosphate + H+ + NADH  (cytoplasm)
   Genes: WP_001221690.1

23. ATP:viomycin O-phosphotransferase (VMCNPT)
   ATP + Viomycin <-> ADP + H+ + O-Phosphoviomycin  (cytoplasm)
   Genes: HMPREF1409_RS06615 or WP_001947367.1